Path2Models BMID000000142812: Cysteine and methionine metabolism
Organism: Chlamydia trachomatis E/SotonE4
5 reactions and 6 genes.
The model assigns no subsystems; reactions are grouped by the KEGG pathway of their KEGG reaction, so a group may be only a fragment of its pathway. Arrows are two-way because the pipeline did not curate directions.

- ATP + L-aspartate(1-) <-> 4-phosphonato-L-aspartic acid(2-) + ADP in the intracellular. ATP:L-aspartate 4-phosphotransferase (EC 2.7.2.4), encoded by SOTONE4_00381 or MetaCyc_GJU4_383_MONOMER or MetaCyc_GJU4_713_MONOMER.
- H(+) + 4-phosphonato-L-aspartic acid(2-) + NADPH <-> L-aspartate 4-semialdehyde + NADP(+) + phosphate in the intracellular. L-Aspartate-4-semialdehyde:NADP+ oxidoreductase (phosphorylating) (EC 1.2.1.11), encoded by SOTONE4_00382 or MetaCyc_GJU4_384_MONOMER.
- H(+) + L-aspartate 4-semialdehyde + NADPH <-> L-homoserine zwitterion + NADP(+) in the intracellular. L-homoserine:NADP+ oxidoreductase (EC 1.1.1.3), encoded by MetaCyc_GJU4_383_MONOMER.
- L-methionine zwitterion + (6S)-5,6,7,8-tetrahydrofolate <-> homocysteine zwitterion + 5-methyltetrahydrofolate(2-) in the intracellular. 5-Methyltetrahydrofolate:L-homocysteine S-methyltransferase (EC 2.1.1.13, 2.1.1.14), no gene assigned.
- 2-oxoglutarate + L-cysteate(1-) <-> 3-sulfonatopyruvate(2-) + L-glutamate in the intracellular. L-cysteate:2-oxoglutarate aminotransferase (EC 2.6.1.1), encoded by MetaCyc_GJU4_672_MONOMER.

Genes: SOTONE4_00381, MetaCyc_GJU4_383_MONOMER, MetaCyc_GJU4_713_MONOMER, SOTONE4_00382, MetaCyc_GJU4_384_MONOMER, MetaCyc_GJU4_672_MONOMER